formaldehyde assimilation II (assimilatory RuMP Cycle) in an organism or community that the file does not name
Subsystem of Cecum.out.p_ctg.gfa.seq.fa.len.linear.fa.bin.762 (ParkinsonLab/ChickenGIT_modeling), a genome-scale metabolic model of an organism or community that the file does not name. It holds 21 reactions and 3 genes.

reaction | equation | compartment | EC | gene rule | PMID
rxn01343_c0: ATP:Sedoheptulose 7-phosphate 1-phosphotransferase | ATP + Sedoheptulose7-phosphate => H+ + ADP + Sedoheptulose 1,7-bisphosphate | cytosol | 2.7.1.11 | sequence_2_866174_867319 | -
rxn01334_c0: Sedoheptulose 1,7-bisphosphate D-glyceraldehyde-3-phosphate-lyase | Sedoheptulose 1,7-bisphosphate <=> Glycerone-phosphate + D-Erythrose4-phosphate | cytosol | 4.1.2.13, 4.1.2.7 | sequence_2_834932_835858 | -
rxn00786_c0: D-fructose-1,6-bisphosphate D-glyceraldehyde-3-phosphate-lyase (glycerone-phosphate-forming) | D-fructose-1,6-bisphosphate <=> Glycerone-phosphate + Glyceraldehyde3-phosphate | cytosol | 4.1.2.13, 4.1.2.7 | sequence_2_834932_835858 | -
rxn01870_c0: D-Fructose 1-phosphate D-glyceraldehyde-3-phosphate-lyase | D-fructose-1-phosphate <=> Glycerone-phosphate + D-Glyceraldehyde | cytosol | 4.1.2.13, 4.1.2.7 | sequence_2_834932_835858 | -
rxn15116_c0: beta-D-fructose-1,6-bisphosphate D-glyceraldehyde-3-phosphate-lyase (glycerone-phosphate-forming) | 1,6-di-O-phosphonato-beta-D-fructofuranose <=> Glycerone-phosphate + Glyceraldehyde3-phosphate | cytosol | 4.1.2.13, 4.1.2.7 | sequence_2_834932_835858 | -
rxn01333_c0: sedoheptulose-7-phosphate:D-glyceraldehyde-3-phosphate glyceronetransferase | Glyceraldehyde3-phosphate + Sedoheptulose7-phosphate <=> D-fructose-6-phosphate + D-Erythrose4-phosphate | cytosol | 2.2.1.2 | sequence_1_77595_78236 | -
rxn00545_c0: ATP:D-fructose-6-phosphate 1-phosphotransferase | ATP + D-fructose-6-phosphate => H+ + ADP + D-fructose-1,6-bisphosphate | cytosol | 2.7.1.11 | sequence_2_866174_867319 | -
rxn00554_c0: CTP:D-fructose-6-phosphate 1-phosphotransferase | CTP + D-fructose-6-phosphate => H+ + CDP + D-fructose-1,6-bisphosphate | cytosol | 2.7.1.11 | sequence_2_866174_867319 | -
rxn00556_c0: UTP:D-fructose-6-phosphate 1-phosphotransferase | UTP + D-fructose-6-phosphate => H+ + UDP + D-fructose-1,6-bisphosphate | cytosol | 2.7.1.11 | sequence_2_866174_867319 | -
rxn00557_c0: ITP:D-fructose-6-phosphate 1-phosphotransferase | ITP + D-fructose-6-phosphate => H+ + IDP + D-fructose-1,6-bisphosphate | cytosol | 2.7.1.11 | sequence_2_866174_867319 | -
rxn01346_c0: CTP:Sedoheptulose 7-phosphate 1-phosphotransferase | CTP + Sedoheptulose7-phosphate => H+ + CDP + Sedoheptulose 1,7-bisphosphate | cytosol | 2.7.1.11 | sequence_2_866174_867319 | -
rxn01347_c0: UTP:Sedoheptulose 7-phosphate 1-phosphotransferase | UTP + Sedoheptulose7-phosphate => H+ + UDP + Sedoheptulose 1,7-bisphosphate | cytosol | 2.7.1.11 | sequence_2_866174_867319 | -
rxn01348_c0: ITP:Sedoheptulose 7-phosphate 1-phosphotransferase | ITP + Sedoheptulose7-phosphate => H+ + IDP + Sedoheptulose 1,7-bisphosphate | cytosol | 2.7.1.11 | sequence_2_866174_867319 | -
rxn02314_c0: ATP:D-tagatose-6-phosphate 1-phosphotransferase | ATP + D-Tagatose 6-phosphate => H+ + ADP + D-Tagatose 1,6-biphosphate | cytosol | 2.7.1.11 | sequence_2_866174_867319 | -
rxn02315_c0: CTP:D-Tagatose 6-phosphate 1-phosphotransferase | CTP + D-Tagatose 6-phosphate => H+ + CDP + D-Tagatose 1,6-biphosphate | cytosol | 2.7.1.11 | sequence_2_866174_867319 | -
rxn02316_c0: UTP:D-Tagatose 6-phosphate 1-phosphotransferase | UTP + D-Tagatose 6-phosphate => H+ + UDP + D-Tagatose 1,6-biphosphate | cytosol | 2.7.1.11 | sequence_2_866174_867319 | -
rxn02317_c0: ITP:D-Tagatose 6-phosphate 1-phosphotransferase | ITP + D-Tagatose 6-phosphate => H+ + IDP + D-Tagatose 1,6-biphosphate | cytosol | 2.7.1.11 | sequence_2_866174_867319 | -
rxn15063_c0: CTP:D-fructose-6-phosphate 1-phosphotransferase | CTP + 6-O-phosphonato-beta-D-fructofuranose => H+ + CDP + 1,6-di-O-phosphonato-beta-D-fructofuranose | cytosol | 2.7.1.11 | sequence_2_866174_867319 | -
rxn15065_c0: UTP:D-fructose-6-phosphate 1-phosphotransferase | UTP + 6-O-phosphonato-beta-D-fructofuranose => H+ + UDP + 1,6-di-O-phosphonato-beta-D-fructofuranose | cytosol | 2.7.1.11 | sequence_2_866174_867319 | -
rxn15066_c0: ITP:D-fructose-6-phosphate 1-phosphotransferase | ITP + 6-O-phosphonato-beta-D-fructofuranose => H+ + IDP + 1,6-di-O-phosphonato-beta-D-fructofuranose | cytosol | 2.7.1.11 | sequence_2_866174_867319 | -
rxn15493_c0: ATP:D-fructose-6-phosphate 1-phosphotransferase | ATP + 6-O-phosphonato-beta-D-fructofuranose => H+ + ADP + 1,6-di-O-phosphonato-beta-D-fructofuranose | cytosol | 2.7.1.11 | sequence_2_866174_867319 | -